# Porphyrin metabolism - Francisella sp. LA112445
KEGG pathway frl00860
Organism: Francisella sp. LA112445 (Prokaryotes > Bacteria > other Gammaproteobacteria > Francisella)
The steps and any description are KEGG's general ones. This genome's genes are matched to them by orthology.
Class: Metabolism > Metabolism of cofactors and vitamins

## Heme biosynthesis, plants and bacteria, glutamate => heme (module M00121, partly present)
(1) L-Glutamate => L-Glutamyl-tRNA(Glu). tRNA(Glu) + L-Glutamate + ATP <=> L-Glutamyl-tRNA(Glu) + Diphosphate + AMP (R05578, EC 6.1.1.17). Catalysed by glutamyl-tRNA synthetase: gltX (FIP56_01090).
(2) L-Glutamyl-tRNA(Glu) => (S)-4-Amino-5-oxopentanoate. L-Glutamyl-tRNA(Glu) + NADPH + H+ <=> (S)-4-Amino-5-oxopentanoate + tRNA(Glu) + NADP+ (R04109, EC 1.2.1.70). Catalysed by glutamyl-tRNA reductase: FIP56_08850.
(3) (S)-4-Amino-5-oxopentanoate => 5-Aminolevulinate. 5-Aminolevulinate <=> (S)-4-Amino-5-oxopentanoate (R02272, EC 5.4.3.8). Catalysed by glutamate-1-semialdehyde 2,1-aminomutase: hemL (FIP56_05465).
(4) 5-Aminolevulinate => Porphobilinogen. 2 5-Aminolevulinate <=> Porphobilinogen + 2 H2O (R00036, EC 4.2.1.24). Catalysed by porphobilinogen synthase: hemB (FIP56_07965).
(5) Porphobilinogen => Hydroxymethylbilane. 4 Porphobilinogen + H2O <=> Hydroxymethylbilane + 4 Ammonia (R00084, EC 2.5.1.61). Catalysed by hydroxymethylbilane synthase: hemC (FIP56_00630).
(6) Hydroxymethylbilane => Uroporphyrinogen III. Hydroxymethylbilane <=> Uroporphyrinogen III + H2O (R03165, EC 4.2.1.75). Catalysed by uroporphyrinogen-III synthase: FIP56_07780.
(7) Uroporphyrinogen III => Coproporphyrinogen III. Uroporphyrinogen III <=> Coproporphyrinogen III + 4 CO2 (R03197, EC 4.1.1.37). Catalysed by uroporphyrinogen decarboxylase: FIP56_09465.
(8) Coproporphyrinogen III => Protoporphyrinogen IX. Coproporphyrinogen III + Oxygen <=> Protoporphyrinogen IX + 2 CO2 + 2 H2O (R03220, EC 1.3.3.3). Catalysed by coproporphyrinogen III oxidase: hemF (FIP56_06070).
(9) Protoporphyrinogen IX => Protoporphyrin. Reaction R03222 or R09489 or R12605. No gene is listed for this step.
(10) Protoporphyrin => Heme. Protoporphyrin + Fe2+ <=> Heme + 2 H+ (R00310, EC 4.98.1.1). Catalysed by protoporphyrin/coproporphyrin ferrochelatase: FIP56_04975.

## Further reactions
Coproporphyrin III => Fe-coproporphyrin III. Fe-coproporphyrin III + 2 H+ <=> Coproporphyrin III + Fe2+ (R11329, EC 4.99.1.9). Catalysed by protoporphyrin/coproporphyrin ferrochelatase: FIP56_04975.
Fe-coproporphyrin III => Heme. Fe-coproporphyrin III + 2 S-Adenosyl-L-methionine <=> Heme + 2 CO2 + 2 5'-Deoxyadenosine + 2 L-Methionine (R12002, EC 1.3.98.6). Catalysed by AdoMet-dependent heme synthase: FIP56_06300.
Uroporphyrinogen I => Coproporphyrinogen I. Uroporphyrinogen I <=> Coproporphyrinogen I + 4 CO2 (R04972, EC 4.1.1.37). Catalysed by uroporphyrinogen decarboxylase: FIP56_09465.
Fe2+ => Fe3+. Oxygen + 4 Fe2+ + 4 H+ <=> 4 Fe3+ + 2 H2O (R00078, EC 1.16.3.1). Catalysed by bacterioferritin: FIP56_03100.
Heme => Heme O. Heme + H2O + trans,trans-Farnesyl diphosphate <=> Heme O + Diphosphate (R07411, EC 2.5.1.141). Catalysed by heme o synthase: cyoE (FIP56_00960).
Heme => Biliverdin-IX-delta + Fe2+. Heme + 3 Reduced acceptor + 3 Oxygen <=> Biliverdin-IX-delta + CO + Fe2+ + 3 Acceptor + 3 H2O (R11816, EC 1.14.99.58). Catalysed by heme oxygenase (biliverdin-IX-beta and delta-forming): FIP56_09860.
Heme => Biliverdin-IX-beta + Fe2+. Heme + 3 Reduced acceptor + 3 Oxygen <=> Biliverdin-IX-beta + CO + Fe2+ + 3 Acceptor + 3 H2O (R11817, EC 1.14.99.58). Catalysed by heme oxygenase (biliverdin-IX-beta and delta-forming): FIP56_09860.
